2702.518 (emmamglass/bacterialvaginosis_interactions): Glyoxylate and dicarboxylate metabolism
Organism: Gardnerella vaginalis
3 reactions and 4 genes.
The model file names no subsystems; reactions are grouped by the subsystem or pathway that their identifiers have in BiGG, VMH, KEGG or MetaCyc, so a group may be only a fragment of its pathway.
The model names genes by KEGG entries, such as gvh:HMPREF9231_0868. These are probably homologs, not this organism's own genes.

reaction | equation | compartment | EC | gene rule | PMID
1,2-Ethanediol:Nad+ Oxidoreductase | 1,2-Ethanediol + NAD ⇌ Glycolaldehyde + NADH + H+ | cytosol | 1.1.1.77 | gvh:HMPREF9231_0868 | -
Phosphoglycolate Phosphatase, Glyoxysomal | 2-Phosphoglycolate + H2O → Glycolate + Phosphate | cytosol | 3.1.3.18 | gvh:HMPREF9231_0751 or cgy:CGLY_10085 | -
Formyltetrahydrofolate Hydrolase | H2O + 10-Formyltetrahydrofolate ⇌ Formate + H+ + Tetrahydrofolate | cytosol | 3.5.1.10 | hae:halTADL_3051 | -